Chloroalkane and chloroalkene degradation in Campylobacter hominis ATCC BAA-381
Subsystem of 360107.7 (emmamglass/ProbioticsAndWomensHealth), a genome-scale metabolic model of Campylobacter hominis ATCC BAA-381. It holds 3 reactions and 3 genes.
The model file names no subsystems; reactions are grouped by the subsystem or pathway that their identifiers have in BiGG, VMH, KEGG or MetaCyc, so a group may be only a fragment of its pathway.
Gene identifiers with a prefix, such as gsn:YC6258_01910, appear to be sequence matches in KEGG and can belong to other species.

1. Reduced Ferredoxin:Acetylene Oxidoreductase (Atp-Hydrolysing) (rxn06926_c), EC 1.18.6.1
   Ethyne + H2O + ATP + H+ + Reducedferredoxin <-> Ethylene + ADP + Phosphate + Oxidizedferredoxin  (cytosol)
   Genes: gsn:YC6258_01910 or mae:Maeo_0506

2. rxn06890 (rxn06890_c), EC 1.2.1.3
   cis-3-Chloroallyl aldehyde + H2O -> cis-3-Chloroacrylic acid + 3 H+  (cytosol)
   Genes: cha:CHAB381_1759

3. Chloroacetaldehyde:NAD+ oxidoreductase (rxn03598_c), EC 1.2.1.-, 1.2.1.3
   2-Chloroethanal + H2O + NAD <-> Chloroacetic acid + NADH + 2 H+  (cytosol)
   Genes: cha:CHAB381_1759